Urea Cycle and Amino Acid Metabolisms in an organism or community that the file does not name
Subsystem of iSyp821 (desmondlun/MOST), a genome-scale metabolic model of an organism or community that the file does not name. It holds 6 reactions and 7 genes.

- N(omega)-(L-Arginino)succinate -> L-Arginine + Fumarate in the cytosol. N-(L-Argininosuccinate) arginie-lyase (EC 4.3.2.1), encoded by A2487.
- ATP + N-Acetyl-L-glutamate <-> ADP + N-Acetyl-L-glutamyl 5-phosphate in the cytosol. ATP:N-acetyl-L-glutamate 5-phosphotransferase (EC 2.7.2.8), encoded by A2516.
- H+ + NADPH + N-Acetyl-L-glutamyl 5-phosphate -> NADP+ + Phosphate + N-Acetyl-L-glutamate 5-semialdehyde in the cytosol. N-Acetyl-L-glutamate-5-semialdehyde:NADP+ 5-oxidoreductase (EC 1.2.1.38), encoded by A2102.
- L-Glutamate + N-Acetyl-L-glutamate 5-semialdehyde -> 2-Oxoglutarate + N2-Acetyl-L-ornithine in the cytosol. N2-Acetyl-L-ornithine:2-oxoglutarate aminotransferase (EC 2.6.1.11), encoded by A0326 or G0025.
- L-Glutamate + N2-Acetyl-L-ornithine <-> Ornithine + N-Acetyl-L-glutamate in the cytosol. N2-Acetyl-L-ornithine:L-glutamate N-acetyltransferase (EC 2.3.1.35), encoded by A1130.
- Ornithine + Carbamoyl phosphate -> Phosphate + H+ + L-Citrulline in the cytosol. Carbamoyl-phosphate:L-ornithine carbamoyltransferase (EC 2.1.3.3), encoded by A0674.